Cardiolipin Biosynthesis CL(11:0/a-15:0/i-19:0/i-22:0) (SMP0613080)

Organism: Rattus norvegicus
Category: Metabolite Pathway / Metabolic
Propagated by homology from SMP0186370

Description
Cardiolipin (CL) is an important component of the inner mitochondrial membrane where it constitutes about 20% of the total lipid composition. It is essential for the optimal function of numerous enzymes that are involved in mitochondrial energy metabolism (Wikipedia). Cardiolipin biosynthesis occurs mainly in the mitochondria, but there also exists an alternative synthesis route for CDP-diacylglycerol that takes place in the endoplasmic reticulum. This second route may supplement this pathway. All membrane-localized enzymes are coloured dark green in the image. First, dihydroxyacetone phosphate (or glycerone phosphate) from glycolysis is used by the cytosolic enzyme glycerol-3-phosphate dehydrogenase [NAD(+)] to synthesize sn-glycerol 3-phosphate. Second, the mitochondrial outer membrane enzyme glycerol-3-phosphate acyltransferase esterifies an acyl-group to the sn-1 position of sn-glycerol 3-phosphate to form 1-acyl-sn-glycerol 3-phosphate (lysophosphatidic acid or LPA). Third, the enzyme 1-acyl-sn-glycerol-3-phosphate acyltransferase converts LPA into phosphatidic acid (PA or 1,2-diacyl-sn-glycerol 3-phosphate) by esterifying an acyl-group to the sn-2 position of the glycerol backbone. PA is then transferred to the inner mitochondrial membrane to continue cardiolipin synthesis. Fourth, magnesium-dependent phosphatidate cytidylyltransferase catalyzes the conversion of PA into CDP-diacylglycerol. Fifth, CDP-diacylglycerol--glycerol-3-phosphate 3-phosphatidyltransferase synthesizes phosphatidylglycerophosphate (PGP). Sixth, phosphatidylglycerophosphatase and protein-tyrosine phosphatase dephosphorylates PGP to form phosphatidylglycerol (PG). Last, cardiolipin synthase catalyzes the synthesis of cardiolipin by transferring a phosphatidyl group from a second CDP-diacylglycerol to PG. It requires a divalent metal cation cofactor.

References
PMID 15057822, PMID 22673903, PMID 15489334, PMID 15632090